Pathway: Fatty acid metabolism - Natronorubrum bangense
KEGG pathway nbg01212
Organism: Natronorubrum bangense (Prokaryotes > Archaea > Methanobacteriota > Natronorubrum)
The steps and any description are KEGG's general ones. This genome's genes are matched to them by orthology.
Class: Pathway map

beta-Oxidation (module M00087, partly present):
1. Palmitoyl-CoA => trans-Hexadec-2-enoyl-CoA. Palmitoyl-CoA + FAD <=> trans-Hexadec-2-enoyl-CoA + FADH2 (R01279, EC 1.3.8.7). Catalysed by acyl-CoA dehydrogenase: DV706_00795, DV706_06910, DV706_16475, DV706_20320, DV706_21430.
2. trans-Hexadec-2-enoyl-CoA <=> (S)-3-Hydroxyhexadecanoyl-CoA. Reaction R04738. No gene is listed for this step.
3. (S)-3-Hydroxyhexadecanoyl-CoA <=> 3-Oxopalmitoyl-CoA. Reaction R04737. No gene is listed for this step.
4. 3-Oxopalmitoyl-CoA <=> Tetradecanoyl-CoA + Acetyl-CoA. Tetradecanoyl-CoA + Acetyl-CoA <=> CoA + 3-Oxopalmitoyl-CoA (R03991, EC 2.3.1.16). Catalysed by acetyl-CoA acyltransferase: DV706_00790, DV706_08095, DV706_16480.
5. Tetradecanoyl-CoA => trans-Tetradec-2-enoyl-CoA. Tetradecanoyl-CoA + FAD <=> trans-Tetradec-2-enoyl-CoA + FADH2 (R03990, EC 1.3.8.7). Catalysed by acyl-CoA dehydrogenase: DV706_00795, DV706_06910, DV706_16475, DV706_20320, DV706_21430.
6. trans-Tetradec-2-enoyl-CoA <=> (S)-3-Hydroxytetradecanoyl-CoA. Reaction R04740. No gene is listed for this step.
7. (S)-3-Hydroxytetradecanoyl-CoA <=> 3-Oxotetradecanoyl-CoA. Reaction R04739. No gene is listed for this step.
8. 3-Oxotetradecanoyl-CoA <=> Lauroyl-CoA + Acetyl-CoA. Lauroyl-CoA + Acetyl-CoA <=> CoA + 3-Oxotetradecanoyl-CoA (R03858, EC 2.3.1.16). Catalysed by acetyl-CoA acyltransferase: DV706_00790, DV706_08095, DV706_16480.
9. Lauroyl-CoA => 2-trans-Dodecenoyl-CoA. Lauroyl-CoA + FAD <=> 2-trans-Dodecenoyl-CoA + FADH2 (R03857, EC 1.3.8.7). Catalysed by acyl-CoA dehydrogenase: DV706_00795, DV706_06910, DV706_16475, DV706_20320, DV706_21430.
10. 2-trans-Dodecenoyl-CoA <=> (S)-3-Hydroxydodecanoyl-CoA. Reaction R04170. No gene is listed for this step.
11. (S)-3-Hydroxydodecanoyl-CoA <=> 3-Oxododecanoyl-CoA. Reaction R04741. No gene is listed for this step.
12. 3-Oxododecanoyl-CoA <=> Decanoyl-CoA + Acetyl-CoA. Decanoyl-CoA + Acetyl-CoA <=> CoA + 3-Oxododecanoyl-CoA (R04742, EC 2.3.1.16). Catalysed by acetyl-CoA acyltransferase: DV706_00790, DV706_08095, DV706_16480.
13. Decanoyl-CoA => trans-Dec-2-enoyl-CoA. Decanoyl-CoA + FAD <=> trans-Dec-2-enoyl-CoA + FADH2 (R04754, EC 1.3.8.7). Catalysed by acyl-CoA dehydrogenase: DV706_00795, DV706_06910, DV706_16475, DV706_20320, DV706_21430.
14. trans-Dec-2-enoyl-CoA <=> (S)-Hydroxydecanoyl-CoA. Reaction R04744. No gene is listed for this step.
15. (S)-Hydroxydecanoyl-CoA <=> 3-Oxodecanoyl-CoA. Reaction R04743. No gene is listed for this step.
16. 3-Oxodecanoyl-CoA <=> Octanoyl-CoA + Acetyl-CoA. Octanoyl-CoA + Acetyl-CoA <=> CoA + 3-Oxodecanoyl-CoA (R03778, EC 2.3.1.16). Catalysed by acetyl-CoA acyltransferase: DV706_00790, DV706_08095, DV706_16480.
17. Octanoyl-CoA => trans-Oct-2-enoyl-CoA. Octanoyl-CoA + FAD <=> trans-Oct-2-enoyl-CoA + FADH2 (R03777, EC 1.3.8.7). Catalysed by acyl-CoA dehydrogenase: DV706_00795, DV706_06910, DV706_16475, DV706_20320, DV706_21430.
18. trans-Oct-2-enoyl-CoA <=> (S)-3-Hydroxyoctanoyl-CoA. Reaction R04746. No gene is listed for this step.
19. (S)-3-Hydroxyoctanoyl-CoA <=> 3-Oxooctanoyl-CoA. Reaction R04745. No gene is listed for this step.
20. 3-Oxooctanoyl-CoA <=> Hexanoyl-CoA + Acetyl-CoA. Hexanoyl-CoA + Acetyl-CoA <=> CoA + 3-Oxooctanoyl-CoA (R04747, EC 2.3.1.16). Catalysed by acetyl-CoA acyltransferase: DV706_00790, DV706_08095, DV706_16480.
21. Hexanoyl-CoA => trans-Hex-2-enoyl-CoA. Hexanoyl-CoA + FAD <=> trans-Hex-2-enoyl-CoA + FADH2 (R04751, EC 1.3.8.7). Catalysed by acyl-CoA dehydrogenase: DV706_00795, DV706_06910, DV706_16475, DV706_20320, DV706_21430.
22. trans-Hex-2-enoyl-CoA <=> (S)-Hydroxyhexanoyl-CoA. Reaction R04749. No gene is listed for this step.
23. (S)-Hydroxyhexanoyl-CoA <=> 3-Oxohexanoyl-CoA. Reaction R04748. No gene is listed for this step.
24. 3-Oxohexanoyl-CoA <=> Butanoyl-CoA + Acetyl-CoA. Acetyl-CoA + Butanoyl-CoA <=> CoA + 3-Oxohexanoyl-CoA (R01177, EC 2.3.1.16, 2.3.1.9). Catalysed by acetyl-CoA C-acetyltransferase: DV706_02030, DV706_03080, DV706_07335, DV706_15220, DV706_19395, DV706_19745, DV706_20340; acetyl-CoA acyltransferase: DV706_00790, DV706_08095, DV706_16480.
25. Butanoyl-CoA <=> Crotonoyl-CoA. Butanoyl-CoA + FAD <=> FADH2 + Crotonoyl-CoA (R01175, EC 1.3.8.7). Catalysed by acyl-CoA dehydrogenase: DV706_00795, DV706_06910, DV706_16475, DV706_20320, DV706_21430.
26. Crotonoyl-CoA <=> (S)-3-Hydroxybutanoyl-CoA. Reaction R03026. No gene is listed for this step.
27. (S)-3-Hydroxybutanoyl-CoA <=> Acetoacetyl-CoA. Reaction R01975. No gene is listed for this step.
28. Acetoacetyl-CoA <=> Acetyl-CoA. 2 Acetyl-CoA <=> CoA + Acetoacetyl-CoA (R00238, EC 2.3.1.16, 2.3.1.9). Catalysed by acetyl-CoA C-acetyltransferase: DV706_02030, DV706_03080, DV706_07335, DV706_15220, DV706_19395, DV706_19745, DV706_20340; acetyl-CoA acyltransferase: DV706_00790, DV706_08095, DV706_16480.

Further reactions:
- Acetyl-[acyl-carrier protein] + Malonyl-[acyl-carrier protein] => Acetoacetyl-[acp]. Acetyl-[acyl-carrier protein] + Malonyl-[acyl-carrier protein] <=> Acetoacetyl-[acp] + CO2 + Acyl-carrier protein (R04355, EC 2.3.1.179). Catalysed by 3-oxoacyl-[acyl-carrier-protein] synthase II: DV706_00970, DV706_16300.
- Acetoacetyl-[acp] => (3R)-3-Hydroxybutanoyl-[acyl-carrier protein]. (3R)-3-Hydroxybutanoyl-[acyl-carrier protein] + NADP+ <=> Acetoacetyl-[acp] + NADPH + H+ (R04533, EC 1.1.1.100). Catalysed by 3-oxoacyl-[acyl-carrier protein] reductase: DV706_00985, DV706_01570, DV706_02020, DV706_03850, DV706_08530, DV706_08760, DV706_09440, DV706_10190, DV706_11590, DV706_15700, DV706_16285, DV706_17655, DV706_19060, DV706_21500.
- Butyryl-[acp] + Malonyl-[acyl-carrier protein] => 3-Oxohexanoyl-[acp]. Butyryl-[acp] + Malonyl-[acyl-carrier protein] <=> 3-Oxohexanoyl-[acp] + CO2 + Acyl-carrier protein (R04952, EC 2.3.1.179). Catalysed by 3-oxoacyl-[acyl-carrier-protein] synthase II: DV706_00970, DV706_16300.
- 3-Oxohexanoyl-[acp] => (3R)-3-Hydroxyhexanoyl-[acyl-carrier protein]. (3R)-3-Hydroxyhexanoyl-[acyl-carrier protein] + NADP+ <=> 3-Oxohexanoyl-[acp] + NADPH + H+ (R04953, EC 1.1.1.100). Catalysed by 3-oxoacyl-[acyl-carrier protein] reductase: DV706_00985, DV706_01570, DV706_02020, DV706_03850, DV706_08530, DV706_08760, DV706_09440, DV706_10190, DV706_11590, DV706_15700, DV706_16285, DV706_17655, DV706_19060, DV706_21500.
- Hexanoyl-[acp] + Malonyl-[acyl-carrier protein] => 3-Oxooctanoyl-[acp]. Hexanoyl-[acp] + Malonyl-[acyl-carrier protein] <=> 3-Oxooctanoyl-[acp] + CO2 + Acyl-carrier protein (R04957, EC 2.3.1.179). Catalysed by 3-oxoacyl-[acyl-carrier-protein] synthase II: DV706_00970, DV706_16300.
- 3-Oxooctanoyl-[acp] => (3R)-3-Hydroxyoctanoyl-[acyl-carrier protein]. (3R)-3-Hydroxyoctanoyl-[acyl-carrier protein] + NADP+ <=> 3-Oxooctanoyl-[acp] + NADPH + H+ (R04536, EC 1.1.1.100). Catalysed by 3-oxoacyl-[acyl-carrier protein] reductase: DV706_00985, DV706_01570, DV706_02020, DV706_03850, DV706_08530, DV706_08760, DV706_09440, DV706_10190, DV706_11590, DV706_15700, DV706_16285, DV706_17655, DV706_19060, DV706_21500.
- Octanoyl-[acp] + Malonyl-[acyl-carrier protein] => 3-Oxodecanoyl-[acp]. Octanoyl-[acp] + Malonyl-[acyl-carrier protein] <=> 3-Oxodecanoyl-[acp] + CO2 + Acyl-carrier protein (R04960, EC 2.3.1.179). Catalysed by 3-oxoacyl-[acyl-carrier-protein] synthase II: DV706_00970, DV706_16300.
- 3-Oxodecanoyl-[acp] => (3R)-3-Hydroxydecanoyl-[acyl-carrier protein]. (3R)-3-Hydroxydecanoyl-[acyl-carrier protein] + NADP+ <=> 3-Oxodecanoyl-[acp] + NADPH (R04534, EC 1.1.1.100). Catalysed by 3-oxoacyl-[acyl-carrier protein] reductase: DV706_00985, DV706_01570, DV706_02020, DV706_03850, DV706_08530, DV706_08760, DV706_09440, DV706_10190, DV706_11590, DV706_15700, DV706_16285, DV706_17655, DV706_19060, DV706_21500.
- Decanoyl-[acp] + Malonyl-[acyl-carrier protein] => 3-Oxododecanoyl-[acp]. Decanoyl-[acp] + Malonyl-[acyl-carrier protein] <=> 3-Oxododecanoyl-[acp] + CO2 + Acyl-carrier protein (R04963, EC 2.3.1.179). Catalysed by 3-oxoacyl-[acyl-carrier-protein] synthase II: DV706_00970, DV706_16300.
- 3-Oxododecanoyl-[acp] => (3R)-3-Hydroxydodecanoyl-[acyl-carrier protein]. (3R)-3-Hydroxydodecanoyl-[acyl-carrier protein] + NADP+ <=> 3-Oxododecanoyl-[acp] + NADPH + H+ (R04964, EC 1.1.1.100). Catalysed by 3-oxoacyl-[acyl-carrier protein] reductase: DV706_00985, DV706_01570, DV706_02020, DV706_03850, DV706_08530, DV706_08760, DV706_09440, DV706_10190, DV706_11590, DV706_15700, DV706_16285, DV706_17655, DV706_19060, DV706_21500.
- Dodecanoyl-[acyl-carrier protein] + Malonyl-[acyl-carrier protein] => 3-Oxotetradecanoyl-[acp]. Dodecanoyl-[acyl-carrier protein] + Malonyl-[acyl-carrier protein] <=> 3-Oxotetradecanoyl-[acp] + CO2 + Acyl-carrier protein (R04726, EC 2.3.1.179). Catalysed by 3-oxoacyl-[acyl-carrier-protein] synthase II: DV706_00970, DV706_16300.
- 3-Oxotetradecanoyl-[acp] => (3R)-3-Hydroxytetradecanoyl-[acyl-carrier protein]. (3R)-3-Hydroxytetradecanoyl-[acyl-carrier protein] + NADP+ <=> 3-Oxotetradecanoyl-[acp] + NADPH + H+ (R04566, EC 1.1.1.100). Catalysed by 3-oxoacyl-[acyl-carrier protein] reductase: DV706_00985, DV706_01570, DV706_02020, DV706_03850, DV706_08530, DV706_08760, DV706_09440, DV706_10190, DV706_11590, DV706_15700, DV706_16285, DV706_17655, DV706_19060, DV706_21500.
- Tetradecanoyl-[acp] + Malonyl-[acyl-carrier protein] => 3-Oxohexadecanoyl-[acp]. Tetradecanoyl-[acp] + Malonyl-[acyl-carrier protein] <=> 3-Oxohexadecanoyl-[acp] + CO2 + Acyl-carrier protein (R04968, EC 2.3.1.179). Catalysed by 3-oxoacyl-[acyl-carrier-protein] synthase II: DV706_00970, DV706_16300.
- 3-Oxohexadecanoyl-[acp] => (3R)-3-Hydroxypalmitoyl-[acyl-carrier protein]. (3R)-3-Hydroxypalmitoyl-[acyl-carrier protein] + NADP+ <=> 3-Oxohexadecanoyl-[acp] + NADPH + H+ (R04543, EC 1.1.1.100). Catalysed by 3-oxoacyl-[acyl-carrier protein] reductase: DV706_00985, DV706_01570, DV706_02020, DV706_03850, DV706_08530, DV706_08760, DV706_09440, DV706_10190, DV706_11590, DV706_15700, DV706_16285, DV706_17655, DV706_19060, DV706_21500.
- Acetyl-CoA => Malonyl-CoA. ATP + Acetyl-CoA + HCO3- <=> ADP + Orthophosphate + Malonyl-CoA (R00742, EC 6.4.1.2). Catalysed by acetyl-CoA carboxylase biotin carboxyl carrier protein: DV706_20140; acetyl-CoA/propionyl-CoA/long-chain acyl-CoA carboxylase, biotin carboxylase, biotin carboxyl carrier protein: DV706_06905, DV706_15185, DV706_20125.
- Malonyl-CoA => Malonyl-[acyl-carrier protein]. Malonyl-CoA + Acyl-carrier protein <=> CoA + Malonyl-[acyl-carrier protein] (R01626, EC 2.3.1.39). Catalysed by [acyl-carrier-protein] S-malonyltransferase: DV706_00980, DV706_16290.
- Hexadecanoic acid => Palmitoyl-CoA. ATP + Hexadecanoic acid + CoA <=> AMP + Palmitoyl-CoA + Diphosphate (R01280, EC 6.2.1.3). Catalysed by long-chain-fatty-acid---CoA ligase: DV706_08050, DV706_14730, DV706_15330.
- Hexadecanoyl-[acp] => 3-Oxostearoyl-[acp]. Hexadecanoyl-[acp] + Malonyl-[acyl-carrier protein] <=> 3-Oxostearoyl-[acp] + Acyl-carrier protein + CO2 (R07762, EC 2.3.1.179). Catalysed by 3-oxoacyl-[acyl-carrier-protein] synthase II: DV706_00970, DV706_16300.
- 3-Oxostearoyl-[acp] => (3R)-3-Hydroxyoctadecanoyl-[acyl-carrier protein]. 3-Oxostearoyl-[acp] + NADPH + H+ <=> (3R)-3-Hydroxyoctadecanoyl-[acyl-carrier protein] + NADP+ (R07763, EC 1.1.1.100). Catalysed by 3-oxoacyl-[acyl-carrier protein] reductase: DV706_00985, DV706_01570, DV706_02020, DV706_03850, DV706_08530, DV706_08760, DV706_09440, DV706_10190, DV706_11590, DV706_15700, DV706_16285, DV706_17655, DV706_19060, DV706_21500.

Modules complete in this genome:
- beta-Oxidation, acyl-CoA synthesis (M00086)
